One subsystem of 1224745.3 (emmamglass/PATHGENN), a genome-scale metabolic model of Clostridioides difficile BJ08: 4 reactions and 4 genes.
The model file names no subsystems; reactions are grouped by the subsystem or pathway that their identifiers have in BiGG, VMH, KEGG or MetaCyc, so a group may be only a fragment of its pathway.
Identifiers like mbas:ALGA_0699 are KEGG genes, often of other species, which seem to stand in for this genome's matching genes.

- LacCer + H2O ⇌ alpha-D-Galactose + Glucocerebroside in the cytosol. R06099 (EC 3.2.1.23), encoded by mbas:ALGA_0699.
- Sulfatide + H2O ⇌ Cerebroside + Sulfate + H+ in the cytosol. Sulfatide sulfohydrolase (EC 3.1.6.1, 3.1.6.8), encoded by vir:X953_15095.
- 5-acetamido-3,5-dideoxy-D-glycero-beta-D-galacto-non-2-ulopyranosonate + Cerebroside ⇌ GM4 + H2O in the cytosol. Acylneuraminyl hydrolase (EC 3.2.1.18), encoded by tpyo:X956_00875.
- Sphinganine 1-phosphate + H2O → Sphinganine + Phosphate in the cytosol. Sphingoid Base-Phosphate Phosphatase (Sphinganine 1-Phosphatase), Endoplasmic Reticulum (EC 3.1.3.-, 3.1.3.4), encoded by bcr:BCAH187_A2364.

Subsystem: Sphingolipid metabolism